# Biosynthesis of amino acids - Colobus angolensis palliatus (Angola colobus)
KEGG pathway cang01230
Organism: Colobus angolensis palliatus (Angola colobus) (Eukaryotes > Animals > Mammals > Primates)
Projected from a reference pathway through KEGG orthologs, so not all of it need apply to this organism.
Class: Pathway map

This map presents a modular architecture of the biosynthesis pathways of twenty amino acids, which may be viewed as consisting of the core part and its extensions. The core part is the KEGG module for conversion of three-carbon compounds from glyceraldehyde-3P to pyruvate, together with the pathways around serine and glycine. This KEGG module is the most conserved one in the KEGG MODULE database and is found in almost all the completely sequenced genomes. The extensions are the pathways containing the reaction modules RM001, RM033, RM032, and RM002 for biosynthesis of branched-chain amino acids (left) and basic amino acids (bottom), and the pathways for biosynthesis of histidine and aromatic amino acids (top right). It is interesting to note that the so-called essential amino acids that cannot be synthesized in human and other organisms generally appear in these extensions. Furthermore, the bottom extension of basic amino acids appears to be most divergent containing multiple pathways for lysine biosynthesis and multiple gene sets for arginine biosynthesis.

Glycolysis, core module involving three-carbon compounds (module M00002, complete in this genome)
(1) Glycerone phosphate <=> D-Glyceraldehyde 3-phosphate. D-Glyceraldehyde 3-phosphate <=> Glycerone phosphate (R01015, EC 5.3.1.1). Catalysed by triosephosphate isomerase (TIM): 105510011, TPI1 (105519042), 105521814.
(2) D-Glyceraldehyde 3-phosphate <=> 3-Phospho-D-glyceroyl phosphate. D-Glyceraldehyde 3-phosphate + Orthophosphate + NAD+ <=> 3-Phospho-D-glyceroyl phosphate + NADH + H+ (R01061, EC 1.2.1.12). Catalysed by glyceraldehyde 3-phosphate dehydrogenase (phosphorylating): 105506854, GAPDH (105518746), 105521917.
(3) 3-Phospho-D-glyceroyl phosphate <=> 3-Phospho-D-glycerate. ATP + 3-Phospho-D-glycerate <=> ADP + 3-Phospho-D-glyceroyl phosphate (R01512, EC 2.7.2.3). Catalysed by phosphoglycerate kinase: PGK1 (105515621), 105524376, PGK2 (105524842).
(4) 3-Phospho-D-glycerate <=> 2-Phospho-D-glycerate. 2-Phospho-D-glycerate <=> 3-Phospho-D-glycerate (R01518, EC 5.4.2.11). Catalysed by 2,3-bisphosphoglycerate-dependent phosphoglycerate mutase: 105506124, 105513538, PGAM2 (105515050), PGAM1 (105518275), 105519051.
(5) 2-Phospho-D-glycerate <=> Phosphoenolpyruvate. 2-Phospho-D-glycerate <=> Phosphoenolpyruvate + H2O (R00658, EC 4.2.1.11). Catalysed by enolase 1/2/3: ENO1 (105509141), 105513485, ENO2 (105519063), ENO3 (105523670); enolase 4: ENO4 (105501771).
(6) Phosphoenolpyruvate => Pyruvate. ATP + Pyruvate <=> ADP + Phosphoenolpyruvate (R00200, EC 2.7.1.40). Catalysed by pyruvate kinase: PKM (105520216), 105522194; pyruvate kinase isozymes R/L: PKLR (105502037).

Urea cycle (module M00029, complete in this genome)
(1) Ammonia => Carbamoyl phosphate. 2 ATP + Ammonia + CO2 + H2O <=> 2 ADP + Orthophosphate + Carbamoyl phosphate (R00149, EC 6.3.4.16). Catalysed by carbamoyl-phosphate synthase (ammonia): CPS1 (105504766).
(2) Carbamoyl phosphate + L-Ornithine => L-Citrulline. Carbamoyl phosphate + L-Ornithine <=> Orthophosphate + L-Citrulline (R01398, EC 2.1.3.3). Catalysed by ornithine carbamoyltransferase: OTC (105511847).
(3) L-Citrulline + L-Aspartate => N-(L-Arginino)succinate. ATP + L-Citrulline + L-Aspartate <=> AMP + Diphosphate + N-(L-Arginino)succinate (R01954, EC 6.3.4.5). Catalysed by argininosuccinate synthase: ASS1 (105504017).
(4) N-(L-Arginino)succinate => L-Arginine + Fumarate. N-(L-Arginino)succinate <=> Fumarate + L-Arginine (R01086, EC 4.3.2.1). Catalysed by argininosuccinate lyase: ASL (105518948).
(5) L-Arginine => L-Ornithine + Urea. L-Arginine + H2O <=> L-Ornithine + Urea (R00551, EC 3.5.3.1). Catalysed by arginase: ARG2 (105517252), ARG1 (105526228).

Pentose phosphate pathway, non-oxidative phase, fructose-6P => ribose-5P (module M00007, complete in this genome)
(1) D-Fructose 6-phosphate + D-Glyceraldehyde 3-phosphate <=> D-Erythrose 4-phosphate + D-Xylulose 5-phosphate (R01067, EC 2.2.1.1). Catalysed by transketolase: TKT (105515445), TKTL1 (105521637), TKTL2 (105524423).
(2) D-Erythrose 4-phosphate + D-Fructose 6-phosphate <=> Sedoheptulose 7-phosphate + D-Glyceraldehyde 3-phosphate. Sedoheptulose 7-phosphate + D-Glyceraldehyde 3-phosphate <=> D-Erythrose 4-phosphate + D-Fructose 6-phosphate (R08575, EC 2.2.1.2). Catalysed by transaldolase: TALDO1 (105503200).
(3) Sedoheptulose 7-phosphate + D-Glyceraldehyde 3-phosphate <=> D-Ribose 5-phosphate + D-Xylulose 5-phosphate (R01641, EC 2.2.1.1). Catalysed by transketolase: TKT, TKTL1, TKTL2.
(4) D-Xylulose 5-phosphate <=> D-Ribulose 5-phosphate. D-Ribulose 5-phosphate <=> D-Xylulose 5-phosphate (R01529, EC 5.1.3.1). Catalysed by ribulose-phosphate 3-epimerase: RPE (105504770).
(5) D-Ribulose 5-phosphate <=> D-Ribose 5-phosphate. D-Ribose 5-phosphate <=> D-Ribulose 5-phosphate (R01056, EC 5.3.1.6). Catalysed by ribose 5-phosphate isomerase A: 105501663, RPIA (105519682).

Citrate cycle, first carbon oxidation, oxaloacetate => 2-oxoglutarate (module M00010, complete in this genome)
(1) Oxaloacetate + Acetyl-CoA => Citrate. Citrate + CoA <=> Acetyl-CoA + H2O + Oxaloacetate (R00351, EC 2.3.3.1). Catalysed by citrate synthase: 105500546.
(2) Citrate => Isocitrate. Citrate <=> cis-Aconitate + H2O (R01325, EC 4.2.1.3). Catalysed by aconitate hydratase: ACO2 (105514002), ACO1 (105516445). Then: Isocitrate <=> cis-Aconitate + H2O (R01900, EC 4.2.1.3). Catalysed by aconitate hydratase: ACO2, ACO1. Alternatively: Citrate <=> Isocitrate (R01324, EC 4.2.1.3). Catalysed by aconitate hydratase: ACO2, ACO1.
(3) Isocitrate => 2-Oxoglutarate. Isocitrate + NADP+ <=> Oxalosuccinate + NADPH + H+ (R01899, EC 1.1.1.42). Catalysed by isocitrate dehydrogenase: IDH2 (105516198), IDH1 (105517341), 105526800. Then: Oxalosuccinate <=> 2-Oxoglutarate + CO2 (R00268, EC 1.1.1.42). Catalysed by isocitrate dehydrogenase: IDH2, IDH1, 105526800. Alternatively: Isocitrate + NADP+ <=> 2-Oxoglutarate + CO2 + NADPH + H+ (R00267, EC 1.1.1.42). Catalysed by isocitrate dehydrogenase: IDH2, IDH1, 105526800. Alternatively: Isocitrate + NAD+ <=> 2-Oxoglutarate + CO2 + NADH + H+ (R00709, EC 1.1.1.41). Catalysed by isocitrate dehydrogenase (NAD+): IDH3A (105509251), IDH3B (105512763), IDH3G (105521625).

Serine biosynthesis, glycerate-3P => serine (module M00020, complete in this genome)
(1) 3-Phospho-D-glycerate <=> 3-Phosphonooxypyruvate. 3-Phospho-D-glycerate + NAD+ <=> 3-Phosphonooxypyruvate + NADH + H+ (R01513, EC 1.1.1.95). Catalysed by D-3-phosphoglycerate dehydrogenase / 2-oxoglutarate reductase: PHGDH (105505258).
(2) 3-Phosphonooxypyruvate <=> O-Phospho-L-serine. O-Phospho-L-serine + 2-Oxoglutarate <=> 3-Phosphonooxypyruvate + L-Glutamate (R04173, EC 2.6.1.52). Catalysed by phosphoserine aminotransferase: 105520741.
(3) O-Phospho-L-serine => L-Serine. O-Phospho-L-serine + H2O <=> L-Serine + Orthophosphate (R00582, EC 3.1.3.3). Catalysed by phosphoserine phosphatase: PSPH (105509406).

Proline biosynthesis, glutamate => proline (module M00015, complete in this genome)
(1) L-Glutamate => L-Glutamyl 5-phosphate. ATP + L-Glutamate <=> ADP + L-Glutamyl 5-phosphate (R00239, EC 2.7.2.11). Catalysed by delta-1-pyrroline-5-carboxylate synthetase: ALDH18A1 (105527565).
(2) L-Glutamyl 5-phosphate => L-Glutamate 5-semialdehyde. L-Glutamate 5-semialdehyde + Orthophosphate + NADP+ <=> L-Glutamyl 5-phosphate + NADPH + H+ (R03313, EC 1.2.1.41). Catalysed by delta-1-pyrroline-5-carboxylate synthetase: ALDH18A1.
(3) L-Glutamate 5-semialdehyde => (S)-1-Pyrroline-5-carboxylate. L-Glutamate 5-semialdehyde <=> (S)-1-Pyrroline-5-carboxylate + H2O (R03314). Non-enzymatic.
(4) (S)-1-Pyrroline-5-carboxylate => L-Proline. L-Proline + NADP+ <=> (S)-1-Pyrroline-5-carboxylate + NADPH + H+ (R01251, EC 1.5.1.2). Catalysed by pyrroline-5-carboxylate reductase: PYCR3 (105508996), PYCR2 (105516682), PYCR1 (105527058).

Cysteine biosynthesis, homocysteine + serine => cysteine (module M00338, complete in this genome)
(1) L-Serine + L-Homocysteine => L-Cystathionine. L-Serine + L-Homocysteine <=> L-Cystathionine + H2O (R01290, EC 4.2.1.22). Catalysed by cystathionine beta-synthase: 105520393.
(2) L-Cystathionine => L-Cysteine. L-Cystathionine + H2O <=> L-Cysteine + Ammonia + 2-Oxobutanoate (R01001, EC 4.4.1.1). Catalysed by cystathionine gamma-lyase: CTH (105508102).

Further reactions
* 3-Methyl-2-oxobutanoic acid <=> L-Valine. L-Valine + 2-Oxoglutarate <=> 3-Methyl-2-oxobutanoic acid + L-Glutamate (R01214, EC 2.6.1.42). Catalysed by branched-chain amino acid aminotransferase: BCAT2 (105514794), BCAT1 (105525715).
* (S)-3-Methyl-2-oxopentanoic acid <=> L-Isoleucine. L-Isoleucine + 2-Oxoglutarate <=> (S)-3-Methyl-2-oxopentanoic acid + L-Glutamate (R02199, EC 2.6.1.42). Catalysed by branched-chain amino acid aminotransferase: BCAT2, BCAT1.
* L-Homocysteine => L-Methionine. 5-Methyltetrahydrofolate + L-Homocysteine <=> Tetrahydrofolate + L-Methionine (R00946, EC 2.1.1.13). Catalysed by 5-methyltetrahydrofolate--homocysteine methyltransferase: MTR (105507306).
* L-Glutamate => N-Acetyl-L-glutamate. Acetyl-CoA + L-Glutamate <=> CoA + N-Acetyl-L-glutamate (R00259, EC 2.3.1.1). Catalysed by N-acetylglutamate synthase: NAGS (105510355).
* L-Threonine => 2-Oxobutanoate. L-Threonine <=> 2-Oxobutanoate + Ammonia (R00996, EC 4.3.1.19). Catalysed by L-serine/L-threonine ammonia-lyase: SDS (105502281), SDSL (105502282).
* L-Methionine => S-Adenosyl-L-methionine. Orthophosphate + Diphosphate + S-Adenosyl-L-methionine <=> ATP + L-Methionine + H2O (R00177, EC 2.5.1.6). Catalysed by S-adenosylmethionine synthetase: MAT2A (105500285), MAT1A (105502570), MAT2B (105515807).
* N-Acetylornithine => L-Ornithine. N-Acetylornithine + H2O <=> Acetate + L-Ornithine (R00669, EC 3.5.1.14). Catalysed by aminoacylase: ACY1 (105523844).
* D-Fructose 6-phosphate <=> D-Fructose 1,6-bisphosphate. ATP + D-Fructose 6-phosphate <=> ADP + D-Fructose 1,6-bisphosphate (R00756, EC 2.7.1.11). Catalysed by 6-phosphofructokinase 1: PFKM (105507667), PFKL (105520412), PFKP (105521713).
* D-Fructose 1,6-bisphosphate <=> D-Glyceraldehyde 3-phosphate. D-Fructose 1,6-bisphosphate <=> Glycerone phosphate + D-Glyceraldehyde 3-phosphate (R01068, EC 4.1.2.13). Catalysed by fructose-bisphosphate aldolase, class I: ALDOA (105505637), ALDOC (105510832), 105516111, ALDOB (105518147).
* Phenylpyruvate => L-Phenylalanine. L-Phenylalanine + 2-Oxoglutarate <=> Phenylpyruvate + L-Glutamate (R00694, EC 2.6.1.1). Catalysed by aspartate aminotransferase, cytoplasmic: GOT1 (105507162), GOT1L1 (105525169); aspartate aminotransferase, mitochondrial: GOT2 (105509584), 105519891.
* 3-(4-Hydroxyphenyl)pyruvate => L-Tyrosine. L-Tyrosine + 2-Oxoglutarate <=> 3-(4-Hydroxyphenyl)pyruvate + L-Glutamate (R00734, EC 2.6.1.1). Catalysed by aspartate aminotransferase, cytoplasmic: GOT1, GOT1L1; aspartate aminotransferase, mitochondrial: GOT2, 105519891.
* D-Ribose 5-phosphate => 5-Phospho-alpha-D-ribose 1-diphosphate. ATP + D-Ribose 5-phosphate <=> AMP + 5-Phospho-alpha-D-ribose 1-diphosphate (R01049, EC 2.7.6.1). Catalysed by ribose-phosphate pyrophosphokinase: PRPS1L1 (105513306), PRPS2 (105518052), PRPS1 (105523754).
* Pyruvate => Oxaloacetate. ATP + Pyruvate + HCO3- <=> ADP + Orthophosphate + Oxaloacetate (R00344, EC 6.4.1.1). Catalysed by pyruvate carboxylase: PC (105512104).
* L-Aspartate <=> Oxaloacetate. L-Aspartate + 2-Oxoglutarate <=> Oxaloacetate + L-Glutamate (R00355, EC 2.6.1.1). Catalysed by aspartate aminotransferase, cytoplasmic: GOT1, GOT1L1; aspartate aminotransferase, mitochondrial: GOT2, 105519891.
* L-Aspartate => L-Asparagine. ATP + L-Aspartate + L-Glutamine + H2O <=> AMP + Diphosphate + L-Asparagine + L-Glutamate (R00578, EC 6.3.5.4). Catalysed by asparagine synthase (glutamine-hydrolysing): ASNS (105512671).
* L-Glutamate => L-Glutamine. ATP + L-Glutamate + Ammonia <=> ADP + Orthophosphate + L-Glutamine (R00253, EC 6.3.1.2). Catalysed by glutamine synthetase: GLUL (105511905).
* L-Threonine <=> Glycine. L-Threonine <=> Glycine + Acetaldehyde (R00751, EC 4.1.2.48). Catalysed by threonine aldolase: 105505316.
* Glycine <=> L-Serine. 5,10-Methylenetetrahydrofolate + Glycine + H2O <=> Tetrahydrofolate + L-Serine (R00945, EC 2.1.2.1). Catalysed by glycine hydroxymethyltransferase: SHMT2 (105500513), SHMT1 (105525857).
* L-Serine => Pyruvate. L-Serine <=> Pyruvate + Ammonia (R00220, EC 4.3.1.17, 4.3.1.19). Catalysed by L-serine/L-threonine ammonia-lyase: SDS, SDSL.
* 2-Oxoglutarate <=> L-Glutamate. L-Alanine + 2-Oxoglutarate <=> Pyruvate + L-Glutamate (R00258, EC 2.6.1.2). Catalysed by alanine transaminase: GPT (105508965), GPT2 (105525878).
* (S)-1-Pyrroline-5-carboxylate => L-Proline. L-Proline + NAD+ <=> (S)-1-Pyrroline-5-carboxylate + NADH + H+ (R01248, EC 1.5.1.2). Catalysed by pyrroline-5-carboxylate reductase: PYCR3, PYCR2, PYCR1.
* L-Phenylalanine => L-Tyrosine. Tetrahydrobiopterin + L-Phenylalanine + Oxygen <=> Dihydrobiopterin + L-Tyrosine + H2O (R01795, EC 1.14.16.1). Catalysed by phenylalanine-4-hydroxylase: PAH (105506785).
* L-Leucine <=> 4-Methyl-2-oxopentanoate. L-Leucine + 2-Oxoglutarate <=> 4-Methyl-2-oxopentanoate + L-Glutamate (R01090, EC 2.6.1.42). Catalysed by branched-chain amino acid aminotransferase: BCAT2, BCAT1.

Modules complete in this genome
* Serine biosynthesis, glycerate-3P => serine (M00020)
* Urea cycle (M00029)
* Cysteine biosynthesis, homocysteine + serine => cysteine (M00338)
* Citrate cycle, first carbon oxidation, oxaloacetate => 2-oxoglutarate (M00010)
* Glycolysis, core module involving three-carbon compounds (M00002)
* PRPP biosynthesis, ribose-5P => PRPP (M00005)
* Pentose phosphate pathway, non-oxidative phase, fructose-6P => ribose-5P (M00007)
* Proline biosynthesis, glutamate => proline (M00015)
* Arginine biosynthesis, ornithine => arginine (M00844)
